Shigella dysenteriae Sd197 (cnapy-org/metabolic-pathway-maps): Tyrosine, Tryptophan, and Phenylalanine Metabolism
Organism: Shigella dysenteriae Sd197
21 reactions and 22 genes.

1. 3-deoxy-D-arabino-heptulosonate 7-phosphate synthetase (DDPA), EC 2.5.1.54
   D-Erythrose 4-phosphate + H2O + Phosphoenolpyruvate -> 2-Dehydro-3-deoxy-D-arabino-heptonate 7-phosphate + Phosphate  (cytosol)
   Genes: aroG or aroF or aroH

2. 3-dehydroquinate synthase (DHQS), EC 4.2.3.4
   2-Dehydro-3-deoxy-D-arabino-heptonate 7-phosphate -> 3-Dehydroquinate + Phosphate  (cytosol)
   Genes: aroB

3. 3-dehydroquinate dehydratase, irreversible (DHQTi), EC 4.2.1.10
   3-Dehydroquinate -> 3-Dehydroshikimate + H2O  (cytosol)
   Genes: aroD

4. Shikimate dehydrogenase (SHK3Dr), EC 1.1.1.25, 1.1.1.282
   3-Dehydroshikimate + H+ + NADPH <-> NADP+ + Shikimate  (cytosol)
   Genes: ydiB or aroE

5. Shikimate kinase (SHKK), EC 2.7.1.71
   ATP + Shikimate -> ADP + H+ + Shikimate 5-phosphate  (cytosol)
   Genes: aroK or aroL

6. 3-phosphoshikimate 1-carboxyvinyltransferase (PSCVT), EC 2.5.1.19
   Phosphoenolpyruvate + Shikimate 5-phosphate <-> 5-O-(1-Carboxyvinyl)-3-phosphoshikimate + Phosphate  (cytosol)
   Genes: aroA

7. Chorismate synthase (CHORS), EC 4.2.3.5
   5-O-(1-Carboxyvinyl)-3-phosphoshikimate -> Chorismate + Phosphate  (cytosol)
   Genes: aroC

8. Anthranilate synthase (ANS), EC 4.1.3.27
   Chorismate + L-Glutamine -> Anthranilate + L-Glutamate + H+ + Pyruvate  (cytosol)
   Genes: trpD and trpE

9. Acetyl-CoA:anthranilate acetyltransferase (ACANTHAT)
   Acetyl-CoA + Anthranilate -> N-Acetylanthranilate + CoA  (cytosol)
   Genes: nhoA

10. Anthranilate phosphoribosyltransferase (ANPRT), EC 2.4.2.18
   Anthranilate + 5-Phospho-alpha-D-ribose 1-diphosphate -> Diphosphate + N-(5-Phospho-D-ribosyl)anthranilate  (cytosol)
   Genes: trpD

11. Phosphoribosylanthranilate isomerase (irreversible) (PRAIi), EC 5.3.1.24
   N-(5-Phospho-D-ribosyl)anthranilate -> 1-(2-Carboxyphenylamino)-1-deoxy-D-ribulose 5-phosphate  (cytosol)
   Genes: trpC

12. Indole-3-glycerol-phosphate synthase (IGPS), EC 4.1.1.48
   1-(2-Carboxyphenylamino)-1-deoxy-D-ribulose 5-phosphate + H+ -> C'-(3-Indolyl)-glycerol 3-phosphate + CO2 + H2O  (cytosol)
   Genes: trpC

13. Tryptophan synthase (indoleglycerol phosphate) (TRPS1), EC 4.2.1.20
   C'-(3-Indolyl)-glycerol 3-phosphate + L-Serine -> Glyceraldehyde 3-phosphate + H2O + L-Tryptophan  (cytosol)
   Genes: trpA and trpB

14. Tryptophan synthase (indoleglycerol phosphate) (TRPS3), EC 4.1.2.8, 4.2.1.20
   C'-(3-Indolyl)-glycerol 3-phosphate -> Glyceraldehyde 3-phosphate + Indole  (cytosol)
   Genes: trpA and trpB

15. Tryptophan synthase (indole) (TRPS2), EC 4.2.1.122, 4.2.1.20
   Indole + L-Serine -> H2O + L-Tryptophan  (cytosol)
   Genes: trpA and trpB

16. Phenylalanine transaminase (PHETA1), EC 2.6.1.1, 2.6.1.5, 2.6.1.57
   2-Oxoglutarate + L-Phenylalanine <-> L-Glutamate + Phenylpyruvate  (cytosol)
   Genes: aspC or tyrB or ilvE

17. Tyrosine transaminase (TYRTA), EC 2.6.1.1, 2.6.1.5, 2.6.1.57
   2-Oxoglutarate + L-Tyrosine <-> 3-(4-Hydroxyphenyl)pyruvate + L-Glutamate  (cytosol)
   Genes: tyrB or aspC

18. Chorismate mutase (CHORM), EC 5.4.99.5
   Chorismate -> Prephenate  (cytosol)
   Genes: pheA or tyrA

19. Prephenate dehydrogenase (PPND), EC 1.3.1.12
   NAD+ + Prephenate -> 3-(4-Hydroxyphenyl)pyruvate + CO2 + NADH  (cytosol)
   Genes: tyrA

20. Prephenate dehydratase (PPNDH), EC 4.2.1.51, 4.2.1.91
   H+ + Prephenate -> CO2 + H2O + Phenylpyruvate  (cytosol)
   Genes: pheA

21. Quinate dehydrogenase (QUINDH), EC 1.1.1.24, 1.1.1.282
   NAD+ + Quinate <-> 3-Dehydroquinate + 2 H+ + NADH  (cytosol)
   Genes: ydiB

Genes: nhoA, trpD, trpE, pheA, tyrA, aroC, aroG, aroF, aroH, aroB, aroD, trpC, aspC, tyrB, ilvE, aroA, ydiB, aroE, aroK, aroL, trpA, trpB